Quorum sensing - Pseudoalteromonas sp. Xi13
KEGG pathway pxsi02024
Organism: Pseudoalteromonas sp. Xi13 (Prokaryotes > Bacteria > other Gammaproteobacteria > Pseudoalteromonas)
Derived from the reference map by orthology, which does not show that the pathway is active here.
Only part of this genome's gene assignments is listed here.
Class: Cellular Processes > Cellular community - prokaryotes

Quorum sensing (QS) is a regulatory system that allows bacteria to share information about cell density and adjust gene expression accordingly. All QS bacteria produce and release chemical signal molecules called autoinducers (AIs) that increase in concentration as a function of cell density. The most commonly studied AIs belong to one of the following three categories: acylated homoserine lactones, also referred to as AI-1, used by Gram-negative bacteria; peptide signals, used by Gram-positive bacteria; and AI-2, used by both Gram-negative and Gram-positive bacteria. QS can be divided into at least 4 steps: production of AIs by the bacterial cell; release of AIs, either actively or passively, into the surrounding environment; recognition of AIs by specific receptors; and leading to changes in gene regulation once they exceed a threshold concentration. The processes controlled by QS include virulence, competence, conjugation, antibiotic production, motility, sporulation, and biofilm formation.

## Genes
* EJ103_09505: aminodeoxychorismate/anthranilate synthase component II [K01658; EC 4.1.3.27]
* fadD (EJ103_16810): long-chain-fatty-acid---CoA ligase [K01897; EC 6.2.1.3]
* secA (EJ103_01505): preprotein translocase subunit SecA [K03070; EC 7.4.2.8]
* secB (EJ103_14405): preprotein translocase subunit SecB [K03071]
* secE (EJ103_01280): preprotein translocase subunit SecE [K03073]
* secG (EJ103_04910): preprotein translocase subunit SecG [K03075]
* secY (EJ103_15345): preprotein translocase subunit SecY [K03076]
* ftsY (EJ103_14455): fused signal recognition particle receptor [K03110]
* yajC (EJ103_14640): preprotein translocase subunit YajC [K03210]
* yidC (EJ103_16510): YidC/Oxa1 family membrane protein insertase [K03217]
* ribD (EJ103_03695): diaminohydroxyphosphoribosylaminopyrimidine deaminase / 5-amino-6-(5-phosphoribosylamino)uracil reductase [K11752; EC 3.5.4.26, 1.1.1.193]
